One subsystem of humanGEM (SysBioChalmers/EnzymeConstrained_humanModels), a genome-scale metabolic model of Homo sapiens: 27 reactions and 23 genes.

- 2 H+ + HMG-CoA + 2 NADPH => (R)-mevalonate + CoA + 2 NADP+ in the cytosol. HMR_1440 (EC 1.1.1.34), encoded by HMGCR. PMID 10698924, 11108725, 12454262, 3745272, 3883347.
- (R)-mevalonate + ATP => (R)-5-phosphomevalonate + ADP + H+ in the cytosol. HMR_1445 (EC 2.7.1.36), encoded by MVK. PMID 1377680, 14730012, 11108725, 11111075, 12121718, 17180682, 7904598.
- (R)-5-diphosphomevalonate + ADP <=> (R)-5-phosphomevalonate + ATP in the cytosol. HMR_1448 (EC 2.7.4.2), encoded by PMVK. PMID 16519518, 14729858, 10191291, 11108725, 12121718, 17180682, 8663599.
- isopentenyl-pPP => dimethylallyl-PP in the cytosol. HMR_1454 (EC 5.3.3.2), encoded by IDI1 or IDI2. PMID 8806705, 11108725, 12121718, 17180682.
- PPi + presqualene-PP <=> 2 farnesyl-PP in the cytosol. Farnesyl-Diphosphate:Farnesyl-Diphosphate Farnesyltransferase (EC 2.5.1.21), encoded by FDFT1 or ENSG00000284967. PMID 10896663, 11108725, 1527001, 17180682, 7864626, 8509416.
- H+ + NADPH + presqualene-PP => NADP+ + PPi + squalene in the cytosol. Presqualene-Diphosphate Diphosphate-Lyase (Reducing, Squalene-Forming) (EC 2.5.1.21), encoded by FDFT1 or ENSG00000284967. PMID 10896663, 10449533, 1527001, 7864626, 8509416.
- H+ + NADPH + O2 + squalene => H2O + NADP+ + squalene 2,3-oxide in the cytosol. HMR_1470 (EC 1.14.13.132), encoded by SQLE. PMID 10666321, 10484604, 11108725, 7946524, 8993542.
- squalene 2,3-oxide => lanosterol in the cytosol. HMR_1473 (EC 5.4.99.7), encoded by LSS or ENSG00000281289. PMID 8593458, 5918048, 10484604, 11108725, 7639730, 7946524, 8993542.
- H+ + lanosterol + NADPH + O2 => 4,4-dimethyl-14alpha-hydroxymethyl-5alpha-cholesta-8,24-dien-3beta-ol + H2O + NADP+ in the cytosol. Sterol 14Alpha-Demethylase (EC 1.14.13.70), encoded by CYP51A1.
- 4,4-dimethyl-14alpha-hydroxymethyl-5alpha-cholesta-8,24-dien-3beta-ol + H+ + NADPH + O2 => 4,4-dimethyl-14alpha-formyl-5alpha-cholesta-8,24-dien-3beta-ol + 2 H2O + NADP+ in the cytosol. Sterol 14Alpha-Demethylase (EC 1.14.13.70), encoded by CYP51A1.
- 4,4-dimethyl-14alpha-formyl-5alpha-cholesta-8,24-dien-3beta-ol + NADPH + O2 => 4,4-dimethyl-5alpha-cholesta-8,14,24-trien-3beta-ol + formate + H2O + NADP+ in the cytosol. Sterol 14Alpha-Demethylase (EC 1.14.13.70), encoded by CYP51A1. PMID 11111101.
- 4,4-dimethyl-5alpha-cholesta-8,14,24-trien-3beta-ol + H+ + NADPH => 14-demethyllanosterol + NADP+ in the cytosol. HMR_1484 (EC 1.3.1.70), encoded by LBR or TM7SF2. PMID 16784888, 11969204, 7946524.
- 14-demethyllanosterol + H+ + NADPH + O2 => 4alpha-hydroxymethyl-4beta-methyl-5alpha-cholesta-8,24-dien-3beta-ol + H2O + NADP+ in the cytosol. Methylsterol Monooxygenase (EC 1.14.13.72), encoded by MSMO1 or FAXDC2.
- 4alpha-hydroxymethyl-4beta-methyl-5alpha-cholesta-8,24-dien-3beta-ol + H+ + NADPH + O2 => 4alpha-formyl-4beta-methyl-5alpha-cholesta-8,24-dien-3beta-ol + 2 H2O + NADP+ in the cytosol. Methylsterol Monooxygenase (EC 1.14.13.72), encoded by MSMO1 or FAXDC2.
- 4alpha-formyl-4beta-methyl-5alpha-cholesta-8,24-dien-3beta-ol + H+ + NADPH + O2 => 4alpha-carboxy-4beta-methyl-5alpha-cholesta-8,24-dien-3beta-ol + H2O + NADP+ in the cytosol. Methylsterol Monooxygenase (EC 1.14.13.72), encoded by MSMO1 or FAXDC2.
- 4alpha-carboxy-4beta-methyl-5alpha-cholesta-8,24-dien-3beta-ol + NADP+ => 3-keto-4-methylzymosterol + CO2 + H+ + NADPH in the cytosol. 3Beta-Hydroxysteroid-4Alpha-Carboxylate 3-Dehydrogenase (Decarboxylating) (EC 1.1.1.170), encoded by NSDHL or MAGEA2B or MAGEA2. PMID 10369263, 11969204, 12837764, 14506130, 7946524.
- 3-keto-4-methylzymosterol + 3 H+ + NADP+ <=> 4alpha-methylzymosterol + NADPH in the cytosol. 3Beta-Hydroxysteroid 3-Dehydrogenase (EC 1.1.1.270), encoded by HSD17B7. PMID 11969204, 10544267, 12732193, 12829805.
- 4alpha-methylzymosterol + H+ + NADPH + O2 => 4alpha-hydroxymethyl-5alpha-cholesta-8,24-dien-3beta-ol + H2O + NADP+ in the cytosol. Methylsterol Monooxygenase (EC 1.14.13.72), encoded by MSMO1 or FAXDC2.
- 4alpha-hydroxymethyl-5alpha-cholesta-8,24-dien-3beta-ol + H+ + NADPH + O2 => 4alpha-formyl-5alpha-cholesta-8,24-dien-3beta-ol + 2 H2O + NADP+ in the cytosol. Methylsterol Monooxygenase (EC 1.14.13.72), encoded by MSMO1 or FAXDC2.
- 4alpha-formyl-5alpha-cholesta-8,24-dien-3beta-ol + H+ + NADPH + O2 => 4alpha-carboxy-5alpha-cholesta-8,24-dien-3beta-ol + H2O + NADP+ in the cytosol. Methylsterol Monooxygenase (EC 1.14.13.72), encoded by MSMO1 or FAXDC2.
- 4alpha-carboxy-5alpha-cholesta-8,24-dien-3beta-ol + NADP+ => 5alpha-cholesta-8,24-dien-3-one + CO2 + H+ + NADPH in the cytosol. 3Beta-Hydroxysteroid-4Alpha-Carboxylate 3-Dehydrogenase (Decarboxylating) (EC 1.1.1.170), encoded by NSDHL. PMID 14506130.
- 5alpha-cholesta-8,24-dien-3-one + H+ + NADPH => NADP+ + zymosterol in the cytosol. 3Beta-Hydroxysteroid 3-Dehydrogenase (EC 1.1.1.270), encoded by HSD17B7. PMID 11969204.
- zymosterol => 5alpha-cholesta-7,24-dien-3beta-ol in the cytosol. HMR_1512 (EC 5.3.3.5), encoded by EBP. PMID 10391218, 10391219, 12133002, 2422166, 7946524.
- 5alpha-cholesta-7,24-dien-3beta-ol + H+ + NADPH + O2 => 7-dehydrodesmosterol + 2 H2O + NADP+ in the cytosol. HMR 1516 (EC 1.14.21.6), encoded by SC5D. PMID 12189593, 12812989, 11969204.
- 7-dehydrodesmosterol + H+ + NADPH => desmosterol + NADP+ in the cytosol. HMR_1519 (EC 1.3.1.21), encoded by DHCR7. PMID 9465114, 15670717, 11111101.
- desmosterol + H+ + NADPH => cholesterol + NADP+ in the cytosol. HMR_1526 (EC 1.3.1.72), encoded by DHCR24. PMID 11519011, 15670717, 7946524, 9465114.
- 4alpha-carboxy-4beta-methyl-5alpha-cholesta-8,24-dien-3beta-ol + NAD+ => 3-keto-4-methylzymosterol + CO2 + H+ + NADH in the cytosol. HMR_1496 (EC 1.1.1.170), encoded by NSDHL. PMID 14506130, 10369263, 11969204, 12837764, 7946524.

Genes: HMGCR, MVK, PMVK, IDI1, IDI2, FDFT1, ENSG00000284967, SQLE, LSS, ENSG00000281289, CYP51A1, LBR, TM7SF2, MSMO1, FAXDC2, NSDHL, MAGEA2B, MAGEA2, HSD17B7, EBP, SC5D, DHCR7, DHCR24

Subsystem: Cholesterol biosynthesis 1 (Bloch pathway)